One subsystem of 2702.343 (emmamglass/bacterialvaginosis_interactions), a genome-scale metabolic model of Gardnerella vaginalis: 7 reactions and 6 genes.
The model file names no subsystems; reactions are grouped by the subsystem or pathway that their identifiers have in BiGG, VMH, KEGG or MetaCyc, so a group may be only a fragment of its pathway.
Gene identifiers with a prefix, such as gvh:HMPREF9231_1244, appear to be sequence matches in KEGG and can belong to other species.

reaction | equation | compartment | EC | gene rule | PMID
1.1.1.8-RXN | Glycerol-3-phosphate + NAD <=> NADH + H+ + Glycerone-phosphate | cytosol | 1.1.1.8, 1.1.1.94 | gvh:HMPREF9231_1244 | -
Glycerol-3-Phosphate Dehydrogenase (Nad(P)+)-(Nadp) | NADP + Glycerol-3-phosphate <=> NADPH + H+ + Glycerone-phosphate | cytosol | 1.1.1.94 | gvh:HMPREF9231_1244 | -
CTP:phosphatidate cytidyltransferase | 1,2-diacyl-sn-glycerol 3-phosphate + CTP <=> PPi + CDP-diacylglycerol | cytosol | 2.7.7.41 | gvg:HMPREF0421_20811 | -
CDPdiacylglycerol:sn-glycerol-3-phosphate 3-phosphatidyltransferase | CDP-diacylglycerol + Glycerol-3-phosphate <=> CMP + Phosphatidylglycerophosphate + H+ | cytosol | 2.7.8.5 | gvg:HMPREF0421_20870 or gvg:HMPREF0421_20860 | -
Cdp-Diacylglycerol:Phosphatidylglycerol 3-Phosphatidyltransferase | CDP-diacylglycerol + Phosphatidylglycerol <=> Cardiolipin + CMP + H+ | cytosol | 2.7.8.- | gvg:HMPREF0421_20814 | -
Phsophatidyl-L-serine carboxy-lyase | ps_BS + H+ <=> Phosphatidylethanolamine + CO2 | cytosol | 4.1.1.65 | tts:Ththe16_1193 | -
CTP:sn-glycerol-3-phosphate cytidylyltransferase | CTP + Glycerol-3-phosphate <=> PPi + CDPglycerol | cytosol | 2.7.7.39 | - | -

Genes: gvh:HMPREF9231_1244, gvg:HMPREF0421_20870, gvg:HMPREF0421_20860, gvg:HMPREF0421_20811, tts:Ththe16_1193, gvg:HMPREF0421_20814

Subsystem: Glycerophospholipid metabolism